agita_genomic (mishakula-group/Dechloromonas_agitata_GSM): alpha-Linolenic acid metabolism
Organism: an organism or community that the file does not name
10 reactions and 5 genes.
The model file names no subsystems; reactions are grouped by the subsystem or pathway that their identifiers have in BiGG, VMH, KEGG or MetaCyc, so a group may be only a fragment of its pathway.

reaction | equation | compartment | EC | gene rule | PMID
agitata_rxn02441_agitata_c0_agitata_c: 8-[(1R,2R)-3-oxo-2-{(Z)-pent-2-enyl}cyclopentyl]octanoate:NADP+ 4-oxidoreductase | OPC-80 [agitata_c] + NADP0 [agitata_c] + 0.01 agitata_rxn02441_agitata_c0_agitata_c upper bound [fraction_reaction] ⇌ 12-OPDA0 [agitata_c] + H+0 [agitata_c] + NADPH0 [agitata_c] + 0.01 agitata_rxn02441_agitata_c0_agitata_c lower bound [fraction_reaction] | several | 1.3.1.42 | agitata_NZ_KI912532_1_2255717_2256799 or agitata_NZ_KI912532_1_277627_278709 | -
agitata_rxn07680_agitata_c0_agitata_c: R07890 | 3-Hydroxy-OPC8-CoA0 [agitata_c] + NAD0 [agitata_c] + 0.01 agitata_rxn07680_agitata_c0_agitata_c upper bound [fraction_reaction] ⇌ 3-Oxo-OPC8-CoA0 [agitata_c] + H+0 [agitata_c] + NADH0 [agitata_c] + 0.01 agitata_rxn07680_agitata_c0_agitata_c lower bound [fraction_reaction] | several | 1.1.1.35 | agitata_NZ_KI912532_1_2270363_2272231 | -
agitata_rxn07681_agitata_c0_agitata_c: R07891 | Acetyl-CoA0 [agitata_c] + OPC6-CoA0 [agitata_c] + 0.01 agitata_rxn07681_agitata_c0_agitata_c upper bound [fraction_reaction] ⇌ CoA0 [agitata_c] + 3-Oxo-OPC8-CoA0 [agitata_c] + 0.01 agitata_rxn07681_agitata_c0_agitata_c lower bound [fraction_reaction] | several | 2.3.1.16 | agitata_NZ_KI912532_1_2268105_2269373 | -
agitata_rxn07685_agitata_c0_agitata_c: R07895 | Acetyl-CoA0 [agitata_c] + OPC4-CoA0 [agitata_c] + 0.01 agitata_rxn07685_agitata_c0_agitata_c upper bound [fraction_reaction] ⇌ CoA0 [agitata_c] + 3-Oxo-OPC6-CoA0 [agitata_c] + 0.01 agitata_rxn07685_agitata_c0_agitata_c lower bound [fraction_reaction] | several | 2.3.1.16 | agitata_NZ_KI912532_1_2268105_2269373 | -
agitata_rxn07689_agitata_c0_agitata_c: R07899 | Acetyl-CoA0 [agitata_c] + (+)-7-Isojasmonic acid CoA0 [agitata_c] + 0.01 agitata_rxn07689_agitata_c0_agitata_c upper bound [fraction_reaction] ⇌ CoA0 [agitata_c] + 3-Oxo-OPC4-CoA0 [agitata_c] + 0.01 agitata_rxn07689_agitata_c0_agitata_c lower bound [fraction_reaction] | several | 2.3.1.16 | agitata_NZ_KI912532_1_2268105_2269373 | -
agitata_rxn07688_agitata_c0_agitata_c: R07898 | 3-Hydroxy-OPC4-CoA0 [agitata_c] + NAD0 [agitata_c] + 0.01 agitata_rxn07688_agitata_c0_agitata_c upper bound [fraction_reaction] ⇌ 3-Oxo-OPC4-CoA0 [agitata_c] + H+0 [agitata_c] + NADH0 [agitata_c] + 0.01 agitata_rxn07688_agitata_c0_agitata_c lower bound [fraction_reaction] | several | 1.1.1.35 | agitata_NZ_KI912532_1_2270363_2272231 | -
agitata_rxn07684_agitata_c0_agitata_c: R07894 | 3-Hydroxy-OPC6-CoA0 [agitata_c] + NAD0 [agitata_c] + 0.01 agitata_rxn07684_agitata_c0_agitata_c upper bound [fraction_reaction] ⇌ 3-Oxo-OPC6-CoA0 [agitata_c] + H+0 [agitata_c] + NADH0 [agitata_c] + 0.01 agitata_rxn07684_agitata_c0_agitata_c lower bound [fraction_reaction] | several | 1.1.1.35 | agitata_NZ_KI912532_1_2270363_2272231 | -
agitata_rxn07679_agitata_c0_agitata_c: R07889 | 3-Hydroxy-OPC8-CoA0 [agitata_c] + 0.01 agitata_rxn07679_agitata_c0_agitata_c upper bound [fraction_reaction] ⇌ trans-2-Enoyl-OPC8-CoA0 [agitata_c] + H2O0 [agitata_c] + 0.01 agitata_rxn07679_agitata_c0_agitata_c lower bound [fraction_reaction] | several | 4.2.1.17 | agitata_NZ_KI912532_1_2270378_2272243 | -
agitata_rxn07683_agitata_c0_agitata_c: R07893 | 3-Hydroxy-OPC6-CoA0 [agitata_c] + 0.01 agitata_rxn07683_agitata_c0_agitata_c upper bound [fraction_reaction] ⇌ trans-2-Enoyl-OPC6-CoA0 [agitata_c] + H2O0 [agitata_c] + 0.01 agitata_rxn07683_agitata_c0_agitata_c lower bound [fraction_reaction] | several | 4.2.1.17 | agitata_NZ_KI912532_1_2270378_2272243 | -
agitata_rxn07687_agitata_c0_agitata_c: R07897 | 3-Hydroxy-OPC4-CoA0 [agitata_c] + 0.01 agitata_rxn07687_agitata_c0_agitata_c upper bound [fraction_reaction] ⇌ trans-2-Enoyl-OPC4-CoA0 [agitata_c] + H2O0 [agitata_c] + 0.01 agitata_rxn07687_agitata_c0_agitata_c lower bound [fraction_reaction] | several | 4.2.1.17 | agitata_NZ_KI912532_1_2270378_2272243 | -